# Galactose metabolism - Burkholderia thailandensis USAMRU Malaysia #20
KEGG pathway bthm00052
Organism: Burkholderia thailandensis USAMRU Malaysia #20 (Prokaryotes > Bacteria > Betaproteobacteria > Burkholderia)
Genes are placed on KEGG's reference pathway by orthology. The organism may not use every step.
Only part of this genome's gene assignments is listed here.
Class: Metabolism > Carbohydrate metabolism

Galactonate degradation, De Ley-Doudoroff pathway, galactonate => glycerate-3P (module M00552, complete in this genome)
1) D-Galactonate => 2-Dehydro-3-deoxy-D-galactonate. D-Galactonate <=> 2-Dehydro-3-deoxy-D-galactonate + H2O (R03033, EC 4.2.1.6). Catalysed by galactonate dehydratase: dgoD (BTRA_3433).
2) 2-Dehydro-3-deoxy-D-galactonate => 2-Dehydro-3-deoxy-6-phospho-D-galactonate. ATP + 2-Dehydro-3-deoxy-D-galactonate <=> ADP + 2-Dehydro-3-deoxy-6-phospho-D-galactonate (R03387, EC 2.7.1.58). Catalysed by 2-dehydro-3-deoxygalactonokinase: BTRA_1079.
3) 2-Dehydro-3-deoxy-6-phospho-D-galactonate => D-Glyceraldehyde 3-phosphate. 2-Dehydro-3-deoxy-6-phospho-D-galactonate <=> Pyruvate + D-Glyceraldehyde 3-phosphate (R01064, EC 4.1.2.21). Catalysed by 2-dehydro-3-deoxyphosphogalactonate aldolase: BTRA_1080.
4) D-Glyceraldehyde 3-phosphate => 3-Phospho-D-glyceroyl phosphate. D-Glyceraldehyde 3-phosphate + Orthophosphate + NAD+ <=> 3-Phospho-D-glyceroyl phosphate + NADH + H+ (R01061, EC 1.2.1.12). Catalysed by glyceraldehyde 3-phosphate dehydrogenase (phosphorylating): gap (BTRA_1098).
5) 3-Phospho-D-glyceroyl phosphate => 3-Phospho-D-glycerate. ATP + 3-Phospho-D-glycerate <=> ADP + 3-Phospho-D-glyceroyl phosphate (R01512, EC 2.7.2.3). Catalysed by phosphoglycerate kinase: BTRA_3353.

Galactose degradation, Leloir pathway, galactose => alpha-D-glucose-1P (module M00632, partly present)
1) D-Galactose <=> alpha-D-Galactose (R10619, EC 5.1.3.3). Catalysed by aldose 1-epimerase: BTRA_1086, BTRA_2296.
2) alpha-D-Galactose => alpha-D-Galactose 1-phosphate. Reaction R01092.
3) alpha-D-Galactose 1-phosphate + UDP-glucose <=> UDP-alpha-D-galactose + D-Glucose 1-phosphate. Reaction R00955.
4) UDP-alpha-D-galactose <=> UDP-glucose. UDP-glucose <=> UDP-alpha-D-galactose (R00291, EC 5.1.3.2). Catalysed by UDP-glucose 4-epimerase: galE (BTRA_1367).

Further reactions
* Galactitol => D-Tagatose. Galactitol + NAD+ <=> D-Tagatose + NADH + H+ (R02928, EC 1.1.1.16). Catalysed by galactitol 2-dehydrogenase / sorbitol dehydrogenase: polS (BTRA_3324).
* D-Tagatose 6-phosphate <=> D-Tagatose 1,6-bisphosphate. D-Tagatose 6-phosphate + ATP <=> D-Tagatose 1,6-bisphosphate + ADP (R03236, EC 2.7.1.11). Catalysed by 6-phosphofructokinase 2: BTRA_5468.
* D-Tagatose 1,6-bisphosphate <=> Glycerone phosphate + D-Glyceraldehyde 3-phosphate (R01069, EC 4.1.2.40). Catalysed by D-tagatose-1,6-bisphosphate aldolase subunit GatZ/KbaZ: BTRA_3322.
* D-Tagatose 6-phosphate <=> D-Tagatose 1,6-bisphosphate. CTP + D-Tagatose 6-phosphate <=> CDP + D-Tagatose 1,6-bisphosphate (R03237, EC 2.7.1.11). Catalysed by 6-phosphofructokinase 2: BTRA_5468.
* D-Tagatose 6-phosphate <=> D-Tagatose 1,6-bisphosphate. UTP + D-Tagatose 6-phosphate <=> UDP + D-Tagatose 1,6-bisphosphate (R03238, EC 2.7.1.11). Catalysed by 6-phosphofructokinase 2: BTRA_5468.
* D-Tagatose 6-phosphate <=> D-Tagatose 1,6-bisphosphate. ITP + D-Tagatose 6-phosphate <=> IDP + D-Tagatose 1,6-bisphosphate (R03239, EC 2.7.1.11). Catalysed by 6-phosphofructokinase 2: BTRA_5468.
* alpha-D-Glucose <=> alpha-D-Glucose 6-phosphate. ATP + alpha-D-Glucose <=> ADP + alpha-D-Glucose 6-phosphate (R01786, EC 2.7.1.2). Catalysed by glucokinase: glk (BTRA_1451).
* D-Glucose 1-phosphate <=> UDP-glucose. UTP + D-Glucose 1-phosphate <=> Diphosphate + UDP-glucose (R00289, EC 2.7.7.9). Catalysed by UTP--glucose-1-phosphate uridylyltransferase: galU (BTRA_1262), galU (BTRA_2583), galU (BTRA_3485).
* D-Glucose 1-phosphate <=> alpha-D-Glucose 6-phosphate (R00959, EC 5.4.2.2). Catalysed by phosphomannomutase / phosphoglucomutase: BTRA_1371.

Modules complete in this genome
* Galactonate degradation, De Ley-Doudoroff pathway, galactonate => glycerate-3P (M00552)
